genericHuman2 (SysBioChalmers/LiverCellMetabolismSimulation): Protein modification
Organism: Homo sapiens
10 reactions and 208 genes.

reaction | equation | compartment | EC | gene rule | PMID
HMR_7282 | asparagine => [protein]-L-asparagine + H2O | cytosol | - | - | -
HMR_7616 | tyrosine => [protein]-L-tyrosine + H2O | cytosol | - | - | -
HMR_7617 | [protein]-L-tyrosine + ATP => [protein]-tyrosine-phosphate + ADP | cytosol | 2.7.10.1, 2.7.10.2, 2.7.12.1, 2.7.12.2 | FGR or MATK or DYRK4 or BTK or FYN or CLK1 or INSRR or MUSK or MAP2K3 or FLT4 or EPHA3 or ROS1 or STYK1 or TNK2 or LTK or ERBB3 or MAP2K4 or TIE1 or FGFR2 or FGFR3 or TESK2 or EPHA8 or TXK or MAP2K7 or FGFR1 or EPHA6 or TYRO3 or JAK2 or ABL1 or PTK6 or HCK or BMX or FLT1 or CSK or DYRK1B or TYK2 or JAK3 or MET or EPHB6 or TESK1 or MAP2K6 or FRK or PTK7 or TTK or CLK4 or ITK or PDGFRB or ZAP70 or EPHA4 or TEK or PTK2B or FLT3 or SRMS or MAP2K2 or DYRK2 or KDR or EPHB2 or PDGFRA or EPHA7 or TEC or BLK or MAP2K5 or IGF1R or NTRK3 or ERBB2 or LMTK3 or EPHA2 or ABL2 or DYRK3 or EPHA5 or EGFR or EPHA1 or NTRK2 or FER or MERTK or EPHB1 or KIT or DYRK1A or FGFR4 or JAK1 or DDR2 or RYK or MST1R or LMTK2 or SYK or RET or AXL or SPRYD3 or PBK or MAP2K1 or ROR2 or PTK2 or ALK or INSR or PEAK1 or TNK1 or YES1 or CLK2 or ERBB4 or CLK3 or ENSG00000182319 or FES or CSF1R or EPHB3 or LCK or EPHA10 or ROR1 or EPHB4 or SRC or NTRK1 or DDR1 or INSL3 or LYN | -
HMR_7618 | [protein]-tyrosine-phosphate + H2O => [protein]-L-tyrosine + Pi | cytosol | 3.1.3.48 | CDC14C or PTPRN or PTPRU or EYA2 or PTPN3 or PTPN21 or PTPN18 or PTPN23 or CDC14A or DUSP13B or PTPRH or PTPRC or CDC14B or DUSP12 or SSH1 or PTPN4 or MTMR3 or CDKN3 or CDC25B or EYA1 or PTPRS or PTPRZ1 or DUSP3 or PTPMT1 or PTPN5 or DUSP16 or PTPN6 or PTP4A1 or EYA4 or EPM2A or DUSP22 or DNAJC6 or DUSP1 or DUSP4 or PTPRB or PTPN12 or STYXL1 or DUSP9 or PTPRE or PTPRA or DUSP26 or PTPN22 or DUSP5 or DUSP6 or SSH2 or PTPRF or DUSP10 or ACP1 or PTPN7 or DUSP11 or PTPRG or PTPRJ or DUSP15 or PTPRO or PTPN14 or PTPRK or PTPRR or PTPRD or PTPRN2 or DUSP2 or PTPDC1 or EYA3 or CDC25C or DUSP23 or ENSG00000161326 or DUSP19 or PTPN13 or CDC25A or DUSP7 or ENSG00000166157 or DUSP18 or PTPN9 or FRMPD2 or SSH3 or PTPRM or PTPN2 or PTPN11 or PTP4A2 or PTP4A3 or DUSP8 or DUSP28 or DUSP29 or DUSP21 or PTPRT or PTPN1 or STYXL2 or CHMP4A | -
HMR_7619 | [protein]-L-tyrosine + PAPS => [protein]-tyrosine-O-sulfate + PAP | cytosol | 2.8.2.20 | TPST2 or TPST1 | - Closed in the default model.
HMR_7624 | [protein]-omega-N-(ADP-D-ribosyl)-L-arginine + H2O => [protein]-L-arginine + ADP-ribose | cytosol | 3.2.2.19 | ADPRH | - Closed in the default model.
HMR_7622 | [protein]-L-arginine + H2O => [protein]-L-citrulline + NH3 | cytosol | 3.5.3.15 | PADI2 or PADI3 or PADI1 or PADI4 or ENSG00000256049 | - Closed in the default model.
HMR_9735 | [protein]-L-citrulline + H2O => citrulline | cytosol | - | - | -
HMR_7626 | H2O + N(omega)-(ADP-D-ribosyl)-L-arginine => ADP-ribose + arginine | cytosol | 3.2.2.19 | ADPRH | - Closed in the default model.
HMR_7621 | arginine => [protein]-L-arginine + H2O | cytosol | - | - | -